One subsystem of Path2Models BMID000000140688, a genome-scale metabolic model of Thermococcus barophilus (strain DSM 11836 / MP): 8 reactions and 15 genes.
The model assigns no subsystems; reactions are grouped by the KEGG pathway of their KEGG reaction, so a group may be only a fragment of its pathway. Arrows are two-way because the pipeline did not curate directions.

reaction | equation | compartment | EC | gene rule | PMID
L-cysteine:[ThiI] sulfurtransferase | L-cysteine zwitterion + [Enzyme]-cysteine <=> L-alanine zwitterion + [Enzyme]-S-sulfanylcysteine | intracellular | 2.8.1.7 | TERMP_RS04190 | -
R07461 | [Enzyme]-S-sulfanylcysteine + C15813 <=> C15814 | intracellular | - | thiI or TERMP_RS05810 or thiI | -
ATP:4-methyl-5-(2-hydroxyethyl)-thiazole 2-phosphotransferase | H(+) + ADP + 4-methyl-5-(2-phosphonatooxyethyl)thiazole(2-) <=> ATP + 5-(2-hydroxyethyl)-4-methylthiazole | intracellular | 2.7.1.50 | thiM or MetaCyc_GH3I_520_MONOMER | -
ATP:4-amino-2-methyl-5-phosphomethylpyrimidine phosphotransferase | 2-Methyl-4-amino-5-hydroxymethylpyrimidine diphosphate + ADP <=> ATP + 4-amino-2-methyl-5-phosphonatomethylpyrimidine(2-) | intracellular | 2.7.4.7 | TERMP_RS02525 or MetaCyc_GH3I_522_MONOMER or MetaCyc_GH3I_1466_MONOMER | -
ATP:4-amino-5-hydroxymethyl-2-methylpyrimidine 5-phosphotransferase | H(+) + ADP + 4-amino-2-methyl-5-phosphonatomethylpyrimidine(2-) <=> ATP + 4-amino-5-hydroxymethyl-2-methylpyrimidine | intracellular | 2.7.1.49 | TERMP_RS02525 or MetaCyc_GH3I_522_MONOMER | -
2-methyl-4-amino-5-hydroxymethylpyrimidine-diphosphate:4-methyl-5-(2-phosphoethyl)-thiazole 2-methyl-4-aminopyridine-5-methenyltransferase | H(+) + 2-Methyl-4-amino-5-hydroxymethylpyrimidine diphosphate + 4-methyl-5-(2-phosphonatooxyethyl)thiazole(2-) <=> diphosphate(3-) + thiamine(1+) monophosphate(2-) | intracellular | 2.5.1.3 | thiE or MetaCyc_GH3I_521_MONOMER or MetaCyc_GH3I_1464_MONOMER | -
Thiamin diphosphate phosphohydrolase | H2O + Thiamine diphosphate <=> H(+) + thiamine(1+) monophosphate(2-) + phosphate | intracellular | 3.6.1.15 | TERMP_RS03110 or TERMP_RS01915 | -
ATP:thiamin-phosphate phosphotransferase | ATP + thiamine(1+) monophosphate(2-) <=> ADP + Thiamine diphosphate | intracellular | 2.7.4.16 | TERMP_RS01915 or TERMP_RS03110 or MetaCyc_GH3I_395_MONOMER or MetaCyc_GH3I_495_MONOMER | -

Genes: TERMP_RS03110, TERMP_RS01915, MetaCyc_GH3I_395_MONOMER, MetaCyc_GH3I_495_MONOMER, thiI, TERMP_RS05810, TERMP_RS04190, thiM, MetaCyc_GH3I_520_MONOMER, TERMP_RS02525, MetaCyc_GH3I_522_MONOMER, MetaCyc_GH3I_1466_MONOMER, thiE, MetaCyc_GH3I_521_MONOMER, MetaCyc_GH3I_1464_MONOMER

Subsystem: Thiamine metabolism